Transport, Outer Membrane Porin in an organism or community that the file does not name
Subsystem of SRR9274694.asm1 (Gibbons-Lab/2021_microbiome_course_data), a genome-scale metabolic model of an organism or community that the file does not name. It holds 91 reactions and 5 genes.
The model file names no subsystems; reactions are grouped by the subsystem or pathway that their identifiers have in BiGG, VMH, KEGG or MetaCyc, so a group may be only a fragment of its pathway.

1. 3AMP transport via diffusion (extracellular to periplasm)
   3 AMP [extracellular space] <-> 3 AMP [periplasm]

2. 3CMP transport via diffusion (extracellular to periplasm)
   3 CMP [extracellular space] <-> 3 CMP [periplasm]

3. 3GMP transport via diffusion (extracellular to periplasm)
   Guanosine 3 phosphate [extracellular space] <-> Guanosine 3 phosphate [periplasm]

4. 3UMP transport via diffusion (extracellular to periplasm)
   3 UMP [extracellular space] <-> 3 UMP [periplasm]

5. N-Acetyl-D-glucosamine transport via diffusion (extracellular to periplasm)
   N-Acetyl-D-glucosamine [extracellular space] <-> N-Acetyl-D-glucosamine [periplasm]

6. Cisaconitat transport via diffusion extracellular to periplasm
   Cis-Aconitate [extracellular space] <-> Cis-Aconitate [periplasm]

7. Adenine transport via diffusion (extracellular to periplasm)
   Adenine [extracellular space] <-> Adenine [periplasm]

8. AEP transport via diffusion extracellular to periplasm
   2-Aminoethylphosphonate [extracellular space] <-> 2-Aminoethylphosphonate [periplasm]

9. L-arginine transport via diffusion (extracellular to periplasm)
   L-Arginine [extracellular space] <-> L-Arginine [periplasm]

10. L-asparagine transport via diffusion (extracellular to periplasm)
   L-Asparagine [extracellular space] <-> L-Asparagine [periplasm]

11. Arsenite transport via diffusion (extracellular to periplasm)
   Arsenite [extracellular space] <-> Arsenite [periplasm]

12. Cadmium (Cd+2) transport via diffusion (extracellular to periplasm)
   Cadmium [extracellular space] <-> Cadmium [periplasm]

13. Cellobiose transport transport via diffusion extracellular to periplasm
   Cellobiose [extracellular space] <-> Cellobiose [periplasm]

14. Chloride (Cl-1) transport via diffusion (extracellular to periplasm)
   Chloride [extracellular space] <-> Chloride [periplasm]

15. Chloramphenicol transport via diffusion (extracellular to periplasm)
   Chloramphenicol [extracellular space] <-> Chloramphenicol [periplasm]

16. CO2 transport via diffusion (extracellular to periplasm)
   CO2 [extracellular space] <-> CO2 [periplasm]
   Genes: none (spontaneous)

17. L-carnitine transport via diffusion (extracellular to periplasm)
   L-Carnitine [extracellular space] <-> L-Carnitine [periplasm]

18. Cyanide transport via diffusion (extracellular to periplasm)
   Hydrogen cyanide [extracellular space] <-> Hydrogen cyanide [periplasm]

19. DAMP transport via diffusion (extracellular to periplasm)
   DAMP [extracellular space] <-> DAMP [periplasm]

20. Decanoate transport via diffusion (extracellular to periplasm)
   Decanoate (n-C10:0) [extracellular space] <-> Decanoate (n-C10:0) [periplasm]

21. DCMP transport via diffusion (extracellular to periplasm)
   DCMP [extracellular space] <-> DCMP [periplasm]

22. DGMP transport via diffusion (extracellular to periplasm)
   DGMP [extracellular space] <-> DGMP [periplasm]

23. DIMP transport via diffusion (extracellular to periplasm)
   DIMP C10H12N4O7P [extracellular space] <-> DIMP C10H12N4O7P [periplasm]

24. Doxorubicin transport via diffusion (extracellular to periplasm)
   Doxorubicin [extracellular space] <-> Doxorubicin [periplasm]

25. Deoxyribose transport via diffusion extracellular to periplasm
   Deoxyribose [extracellular space] <-> Deoxyribose [periplasm]

26. DTMP transport via diffusion (extracellular to periplasm)
   DTMP [extracellular space] <-> DTMP [periplasm]

27. DUMP transport via diffusion (extracellular to periplasm)
   DUMP [extracellular space] <-> DUMP [periplasm]

28. D-lactate transport via diffusion (extracellular to periplasm)
   D-Lactate [extracellular space] <-> D-Lactate [periplasm]

29. Iron (II) transport via diffusion (extracellular to periplasm)
   Fe2+ [extracellular space] <-> Fe2+ [periplasm]
   Genes: k141_433_33

30. D-fructose transport via diffusion (extracellular to periplasm)
   D-Fructose [extracellular space] <-> D-Fructose [periplasm]

31. L-fucose transport via diffusion (extracellular to periplasm)
   L-Fucose [extracellular space] <-> L-Fucose [periplasm]

32. Fusidic acid transport via diffusion (extracellular to periplasm)
   Fusidic acid [extracellular space] <-> Fusidic acid [periplasm]

33. Glycero-3-phosphocholine transport via diffusion (extracellular to periplasm)
   Sn-Glycero-3-phosphocholine [extracellular space] <-> Sn-Glycero-3-phosphocholine [periplasm]

34. Glycero-3-phosphoethanolamine transport via diffusion (extracellular to periplasm)
   Sn-Glycero-3-phosphoethanolamine [extracellular space] <-> Sn-Glycero-3-phosphoethanolamine [periplasm]

35. Glycerophoglycerol transport via diffusion (extracellular to periplasm)
   Glycerophosphoglycerol [extracellular space] <-> Glycerophosphoglycerol [periplasm]

36. Glycero-3-phospho-1-inositol transport via diffusion (extracellular to periplasm)
   Sn-Glycero-3-phospho-1-inositol [extracellular space] <-> Sn-Glycero-3-phospho-1-inositol [periplasm]

37. Glycerophosphserine transport via diffusion (extracellular to periplasm)
   Glycerophosphoserine [extracellular space] <-> Glycerophosphoserine [periplasm]

38. Beta D-galactose transport via diffusion (extracellular to periplasm)
   Beta D-Galactose [extracellular space] <-> Beta D-Galactose [periplasm]

39. D-galactarte transport via diffusion (extracellular to periplasm)
   D-Galactarate [extracellular space] <-> D-Galactarate [periplasm]

40. D-galacturonate transport via diffusion (extracellular to periplasm)
   D-Galacturonate [extracellular space] <-> D-Galacturonate [periplasm]

41. D-glucuronat transport via diffusion (extracellular to periplasm)
   D-Glucuronate [extracellular space] <-> D-Glucuronate [periplasm]

42. L-glutamine transport via diffusion (extracellular to periplasm)
   L-Glutamine [extracellular space] <-> L-Glutamine [periplasm]

43. L-glutamate transport via diffusion (extracellular to periplasm)
   L-Glutamate [extracellular space] <-> L-Glutamate [periplasm]

44. Glycine betaine transport via diffusion (extracellular to periplasm)
   Glycine betaine [extracellular space] <-> Glycine betaine [periplasm]

45. Glycerol-2-phosphate transport via diffusion (extracellular to periplasm)
   Glycerol 2-phosphate [extracellular space] <-> Glycerol 2-phosphate [periplasm]

46. Glycolate transport via diffusion (extracellular to periplasm)
   Glycolate [extracellular space] <-> Glycolate [periplasm]

47. H2O transport via diffusion (extracellular to periplasm)
   H2O [extracellular space] <-> H2O [periplasm]
   Genes: none (spontaneous)

48. H2s transport via diffusion (extracellular to periplasm)
   Hydrogen sulfide [extracellular space] <-> Hydrogen sulfide [periplasm]

49. Hydrogen transport via diffusion (extracellular to periplasm)
   Hydrogen [extracellular space] <-> Hydrogen [periplasm]
   Genes: k141_163_57 and k141_236_1

50. L-histidine transport via diffusion (extracellular to periplasm)
   L-Histidine [extracellular space] <-> L-Histidine [periplasm]

51. Hexanoate transport via diffusion (extracellular to periplasm)
   Hexanoate (n-C6:0) [extracellular space] <-> Hexanoate (n-C6:0) [periplasm]

52. Citrate transport via diffusion extracellular to periplasm
   Isocitrate [extracellular space] <-> Isocitrate [periplasm]

53. Indole transport via diffusion (extracellular to periplasm)
   Indole [extracellular space] <-> Indole [periplasm]

54. L-alanyl-D-glutamate transport via diffusion (extracellular to periplasm)
   L-alanine-D-glutamate [extracellular space] <-> L-alanine-D-glutamate [periplasm]

55. L-alanyl-L-glutamate transport via diffusion (extracellular to periplasm)
   L-alanine-L-glutamate [extracellular space] <-> L-alanine-L-glutamate [periplasm]

56. L-Lyxose transport via diffusion (extracellular to periplasm)
   L-Lyxose [extracellular space] <-> L-Lyxose [periplasm]

57. L-lactate transport via diffusion (extracellular to periplasm)
   L-Lactate [extracellular space] <-> L-Lactate [periplasm]

58. D-mannose transport via diffusion (extracellular to periplasm)
   D-Mannose [extracellular space] <-> D-Mannose [periplasm]

59. Methanol transport via diffusion (extracellular to periplasm)
   Methanol [extracellular space] <-> Methanol [periplasm]
   Genes: none (spontaneous)

60. L-methionine transport via diffusion (extracellular to periplasm)
   L-Methionine [extracellular space] <-> L-Methionine [periplasm]

61. Magnesium (Mg+2) transport via diffusion (extracellular to periplasm)
   Magnesium [extracellular space] <-> Magnesium [periplasm]
   Genes: k141_224_42

62. Ammonia transport via diffusion (extracellular to periplasm)
   Ammonium [extracellular space] <-> Ammonium [periplasm]
   Genes: none (spontaneous)

63. Nitrite transport via diffusion (extracellular to periplasm)
   Nitrite [extracellular space] <-> Nitrite [periplasm]

64. Nitrate transport via diffusion (extracellular to periplasm)
   Nitrate [extracellular space] <-> Nitrate [periplasm]

65. Oxygen transport via diffusion (extracellular to periplasm)
   O2 [extracellular space] <-> O2 [periplasm]
   Genes: none (spontaneous)

66. Octanoate transport via diffusion (extracellular to periplasm)
   Octanoate (n-C8:0) [extracellular space] <-> Octanoate (n-C8:0) [periplasm]

67. Ornithine transport via diffusion (extracellular to periplasm)
   Ornithine [extracellular space] <-> Ornithine [periplasm]

68. Phenethylacetaldehyde transport via diffusion (extracellular to periplasm)
   Phenylacetaldehyde [extracellular space] <-> Phenylacetaldehyde [periplasm]

69. Phenethylamine transport via diffusion (extracellular to periplasm)
   Phenethylamine [extracellular space] <-> Phenethylamine [periplasm]

70. L-Prolinylglycine transport via diffusion (extracellular to periplasm)
   L-Prolinylglycine [extracellular space] <-> L-Prolinylglycine [periplasm]

71. L-proline transport via diffusion (extracellular to periplasm)
   L-Proline [extracellular space] <-> L-Proline [periplasm]

72. Phospho-L-serine transport via diffusion (extracellular to periplasm)
   O-Phospho-L-serine [extracellular space] <-> O-Phospho-L-serine [periplasm]

73. Ribose 5-phosphate transport via diffusion (extracellular to periplasm)
   Alpha-D-Ribose 5-phosphate [extracellular space] <-> Alpha-D-Ribose 5-phosphate [periplasm]

74. L-rhamnose transport via diffusion (extracellular to periplasm)
   L-Rhamnose [extracellular space] <-> L-Rhamnose [periplasm]

75. Selenate transport via diffusion (extracellular to periplasm)
   Selenate [extracellular space] <-> Selenate [periplasm]

76. Selenite transport via diffusion (extracellular to periplasm)
   Selenite [extracellular space] <-> Selenite [periplasm]

77. Sulfite transport via diffusion (extracellular to periplasm)
   Sulfite [extracellular space] <-> Sulfite [periplasm]

78. Sulfate transport via diffusion (extracellular to periplasm)
   Sulfate [extracellular space] <-> Sulfate [periplasm]
   Genes: k141_695_22

79. Sucrose transport transport via diffusion (extracellular to periplasm)
   Sucrose [extracellular space] <-> Sucrose [periplasm]

80. Thiocyanate transport via diffusion (extracellular to periplasm)
   Thiocyanate [extracellular space] <-> Thiocyanate [periplasm]

81. Phospho-L-threonine transport via diffusion (extracellular to periplasm)
   L-Threonine O-3-phosphate [extracellular space] <-> L-Threonine O-3-phosphate [periplasm]

82. Trehalose transport via diffusion (extracellular to periplasm)
   Trehalose [extracellular space] <-> Trehalose [periplasm]

83. Thiosulfate transport via diffusion (extracellular to periplasm)
   Thiosulfate [extracellular space] <-> Thiosulfate [periplasm]

84. Tetracycline transport via diffusion (extracellular to periplasm)
   Tetracycline [extracellular space] <-> Tetracycline [periplasm]

85. UDPglucose transport via diffusion (extracellular to periplasm)
   UDPglucose [extracellular space] <-> UDPglucose [periplasm]

86. Uric acid transport
   Urate [extracellular space] <-> Urate [periplasm]

87. Uracil transport via diffusion (extracellular to periplasm)
   Uracil [extracellular space] <-> Uracil [periplasm]

88. L-valine transport via diffusion (extracellular to periplasm)
   L-Valine [extracellular space] <-> L-Valine [periplasm]

89. Xanthine transport via diffusion (extracellular to periplasm)
   Xanthine [extracellular space] <-> Xanthine [periplasm]

90. XMP transport via diffusion (extracellular to periplasm)
   Xanthosine 5'-phosphate [extracellular space] <-> Xanthosine 5'-phosphate [periplasm]

91. D-xylose transport via diffusion (extracellular to periplasm)
   D-Xylose [extracellular space] <-> D-Xylose [periplasm]

Genes: k141_433_33, k141_163_57, k141_236_1, k141_224_42, k141_695_22